One subsystem of GCF_964247825.1 (pascalaldo/bigg_models_data), a genome-scale metabolic model of an organism or community that the file does not name: 4 reactions and 1 gene.
The model file names no subsystems; reactions are grouped by the subsystem or pathway that their identifiers have in BiGG, VMH, KEGG or MetaCyc, so a group may be only a fragment of its pathway.

1. Dihydropyrimidinase (dihydrothymine), EC 3.5.2.2
   5,6-Dihydrothymine + H2O -> 3-Ureidoisobutyrate + H+  (cytosol)

2. Dihydrouracil dehydrogenase (NADP), EC 1.3.1.2
   5,6-dihydrouracil + Nicotinamide adenine dinucleotide phosphate <-> H+ + Nicotinamide adenine dinucleotide phosphate - reduced + Uracil  (cytosol)

3. Dihydrothymin dehydrogenase (NADP), EC 1.3.1.2
   5,6-Dihydrothymine + Nicotinamide adenine dinucleotide phosphate <-> H+ + Nicotinamide adenine dinucleotide phosphate - reduced + Thymine  (cytosol)

4. B-ureidopropionase, EC 3.5.1.6
   N-Carbamoyl-beta-alanine + H2O + 2 H+ -> Beta-Alanine + CO2 + Ammonium  (cytosol)
   Genes: CLOINNGCF_964247825_14355

Subsystem: Pyrimidine catabolism